A KEGG organism pathway
Organism: Serratia sp. AS13 (Prokaryotes > Bacteria > Enterobacteria > Serratia)
Derived from the reference map by orthology, which does not show that the pathway is active here.

## Reactions
di-trans,poly-cis-Undecaprenyl diphosphate => di-trans,poly-cis-Undecaprenyl phosphate. di-trans,poly-cis-Undecaprenyl diphosphate + H2O <=> di-trans,poly-cis-Undecaprenyl phosphate + Orthophosphate (R05627, EC 3.6.1.27). Catalysed by undecaprenyl-diphosphatase: SerAS13_4403; undecaprenyl-diphosphatase: SerAS13_1608.
UDP-N-acetyl-D-glucosamine + di-trans,poly-cis-Undecaprenyl phosphate => N-Acetyl-alpha-D-glucosaminyl-diphospho-ditrans,octacis-undecaprenol. UDP-N-acetyl-D-glucosamine + di-trans,poly-cis-Undecaprenyl phosphate <=> N-Acetyl-alpha-D-glucosaminyl-diphospho-ditrans,octacis-undecaprenol + UMP (R12859, EC 2.7.8.33). Catalysed by UDP-GlcNAc:undecaprenyl-phosphate/decaprenyl-phosphate GlcNAc-1-phosphate transferase: SerAS13_0122, SerAS13_2979.

Name of this pathway: Teichoic acid biosynthesis - Serratia sp. AS13
KEGG pathway sra00552
Class: Metabolism > Glycan biosynthesis and metabolism
